Alanine, aspartate and glutamate metabolism in an organism or community that the file does not name
Subsystem of Clostridium_sp__L2-50_fna_assembly_RAST_fbamodel_SEED_model (hzauzqy/Exogenous-Nutrients), a genome-scale metabolic model of an organism or community that the file does not name. It holds 14 reactions and 20 genes.
The model file names no subsystems; reactions are grouped by the subsystem or pathway that their identifiers have in BiGG, VMH, KEGG or MetaCyc, so a group may be only a fragment of its pathway.

1. L-Aspartic acid:oxygen oxidoreductase (deaminating) (rxn00262_c0), EC 1.4.3.16, 1.4.3.2
   H2O + L-Aspartate + O2 → Oxaloacetate + NH3 + H2O2  (cytosol_0)
   Genes: COBRAProtein172

2. L-Aspartate:2-oxoglutarate aminotransferase (rxn00260_c0), EC 2.6.1.1
   2-Oxoglutarate + L-Aspartate ⇌ Oxaloacetate + L-Glutamate  (cytosol_0)
   Genes: COBRAProtein314 or COBRAProtein314

3. L-Alanine:2-oxoglutarate aminotransferase (rxn00191_c0), EC 2.6.1.2
   2-Oxoglutarate + L-Alanine ⇌ Pyruvate + L-Glutamate  (cytosol_0)
   Genes: COBRAProtein230

4. L glutamine D fructose 6 phosphate isomerase deaminating (rxn00555_c0), EC 2.6.1.16
   D-fructose-6-phosphate + L-Glutamine ⇌ L-Glutamate + D-Glucosamine phosphate  (cytosol_0)
   Genes: COBRAProtein275 or COBRAProtein276 or COBRAProtein277

5. L-Glutamate:NAD+ oxidoreductase (deaminating) (rxn00182_c0), EC 1.4.1.2, 1.4.1.3, 1.4.1.4
   H2O + NAD + L-Glutamate ⇌ H+ + 2-Oxoglutarate + NADH + NH3  (cytosol_0)
   Genes: COBRAProtein294

6. 4-Aminobutanoate:2-oxoglutarate aminotransferase (rxn01204_c0), EC 2.6.1.19
   2-Oxoglutarate + GABA ⇌ L-Glutamate + 4-Oxobutanoate  (cytosol_0)
   Genes: COBRAProtein296

7. L-Glutamate:ammonia ligase (ADP-forming) (rxn00187_c0), EC 6.3.1.2
   ATP + L-Glutamate + NH3 → H+ + ADP + Phosphate + L-Glutamine  (cytosol_0)
   Genes: COBRAProtein410 or COBRAProtein267

8. L-aspartate:L-glutamine amido-ligase (AMP-forming) (rxn00416_c0), EC 6.3.5.4
   ATP + H2O + L-Aspartate + L-Glutamine → PPi + 2 H+ + AMP + L-Glutamate + L-Asparagine  (cytosol_0)
   Genes: COBRAProtein202

9. L-Glutamate:NADP+ oxidoreductase (deaminating) (rxn00184_c0), EC 1.4.1.3, 1.4.1.4
   H2O + NADP + L-Glutamate ⇌ H+ + NADPH + 2-Oxoglutarate + NH3  (cytosol_0)
   Genes: COBRAProtein460 or COBRAProtein294 or COBRAProtein98 or COBRAProtein99

10. L-Glutamate:NADP+ oxidoreductase (transaminating) (rxn00085_c0), EC 1.4.1.13
   NADP + 2 L-Glutamate ⇌ H+ + NADPH + 2-Oxoglutarate + L-Glutamine  (cytosol_0)
   Genes: COBRAProtein98 and COBRAProtein99

11. L-Glutamine amidohydrolase (rxn00189_c0), EC 3.5.1.2, 3.5.1.38, 6.3.5.4
   H2O + L-Glutamine → L-Glutamate + NH3  (cytosol_0)
   Genes: COBRAProtein449 or COBRAProtein448 or COBRAProtein450

12. Carbon dioxide ammonia ligase ADP forming carbamate phosphorylating (rxn00113_c0), EC 6.3.4.16, 6.3.4.16-
   2 ATP + H2O + CO2 + NH3 → 3 H+ + 2 ADP + Phosphate + Carbamoylphosphate  (cytosol_0)
   Genes: COBRAProtein428

13. L-Citrulline:L-aspartate ligase (AMP-forming) (rxn01434_c0), EC 6.3.4.5
   ATP + L-Aspartate + Citrulline → PPi + 2 H+ + AMP + L-Argininosuccinate  (cytosol_0)
   Genes: COBRAProtein535

14. 2 Nomega L argininosuccinate arginine lyase fumarate forming (rxn00802_c0), EC 4.3.2.1
   L-Argininosuccinate ⇌ Fumarate + L-Arginine  (cytosol_0)
   Genes: COBRAProtein236